Nucleotide metabolism - Mergibacter septicus
KEGG pathway msep01232
Organism: Mergibacter septicus (Prokaryotes > Bacteria > other Gammaproteobacteria > Mergibacter)
Genes are placed on KEGG's reference pathway by orthology. The organism may not use every step.
Only part of this genome's gene assignments is listed here.
Class: Pathway map

Deoxyribonucleotide biosynthesis, ADP/GDP/CDP/UDP => dATP/dGTP/dCTP/dUTP (module M00053, complete in this genome)
1. ADP => dADP. dADP + Thioredoxin disulfide + H2O <=> Thioredoxin + ADP (R02017, EC 1.17.4.1). Catalysed by ribonucleoside-diphosphate reductase alpha chain: CEP49_01865; ribonucleoside-diphosphate reductase beta chain: CEP49_01870.
2. dADP <=> dATP. ATP + dADP <=> ADP + dATP (R01137, EC 2.7.4.6). Catalysed by nucleoside-diphosphate kinase: CEP49_04865.
3. New starting compound: GDP => dGDP. dGDP + Thioredoxin disulfide + H2O <=> GDP + Thioredoxin (R02019, EC 1.17.4.1). Catalysed by ribonucleoside-diphosphate reductase alpha chain: CEP49_01865; ribonucleoside-diphosphate reductase beta chain: CEP49_01870.
4. dGDP <=> dGTP. ATP + dGDP <=> ADP + dGTP (R01857, EC 2.7.4.6). Catalysed by nucleoside-diphosphate kinase: CEP49_04865.
5. New starting compound: CDP => dCDP. dCDP + Thioredoxin disulfide + H2O <=> Thioredoxin + CDP (R02024, EC 1.17.4.1). Catalysed by ribonucleoside-diphosphate reductase alpha chain: CEP49_01865; ribonucleoside-diphosphate reductase beta chain: CEP49_01870.
6. dCDP <=> dCTP. ATP + dCDP <=> ADP + dCTP (R02326, EC 2.7.4.6). Catalysed by nucleoside-diphosphate kinase: CEP49_04865.
7. New starting compound: UDP <=> dUDP. dUDP + Thioredoxin disulfide + H2O <=> Thioredoxin + UDP (R02018, EC 1.17.4.1). Catalysed by ribonucleoside-diphosphate reductase alpha chain: CEP49_01865; ribonucleoside-diphosphate reductase beta chain: CEP49_01870.
8. dUDP <=> dUTP. ATP + dUDP <=> ADP + dUTP (R02331, EC 2.7.4.6). Catalysed by nucleoside-diphosphate kinase: CEP49_04865.

Pyrimidine deoxyribonucleotide biosynthesis, UDP => dTTP (module M00938, complete in this genome)
1. UDP <=> dUDP. Reaction R02018 (CEP49_01865, CEP49_01870), as in step 7 of module M00053.
2. dUDP <=> dUTP. Reaction R02331 (CEP49_04865), as in step 8 of module M00053.
3. dUTP => dUMP. dUTP + H2O <=> dUMP + Diphosphate (R02100, EC 3.6.1.23). Catalysed by dUTP diphosphatase: CEP49_07710.
4. dUMP => dTMP. dUMP + 5,10-Methylenetetrahydrofolate <=> Dihydrofolate + dTMP (R02101, EC 2.1.1.45). Catalysed by thymidylate synthase: CEP49_05545.
5. dTMP => dTDP. ATP + dTMP <=> ADP + dTDP (R02094, EC 2.7.4.9). Catalysed by dTMP kinase: CEP49_06505.
6. dTDP <=> dTTP. ATP + dTDP <=> ADP + dTTP (R02093, EC 2.7.4.6). Catalysed by nucleoside-diphosphate kinase: CEP49_04865.

Guanine ribonucleotide biosynthesis, IMP => GDP,GTP (module M00050, complete in this genome)
1. IMP => Xanthosine 5'-phosphate. IMP + NAD+ + H2O <=> Xanthosine 5'-phosphate + NADH + H+ (R01130, EC 1.1.1.205). Catalysed by IMP dehydrogenase: CEP49_06440.
2. Xanthosine 5'-phosphate => GMP. ATP + Xanthosine 5'-phosphate + Ammonia <=> AMP + Diphosphate + GMP (R01230, EC 6.3.5.2). Catalysed by GMP synthase (glutamine-hydrolysing): CEP49_06445. Alternatively: ATP + Xanthosine 5'-phosphate + L-Glutamine + H2O <=> AMP + Diphosphate + GMP + L-Glutamate (R01231, EC 6.3.5.2). Catalysed by GMP synthase (glutamine-hydrolysing): CEP49_06445.
3. GMP <=> GDP. ATP + GMP <=> ADP + GDP (R00332, EC 2.7.4.8). Catalysed by guanylate kinase: CEP49_07595.
4. GDP <=> GTP. ATP + GDP <=> ADP + GTP (R00330, EC 2.7.4.6). Catalysed by nucleoside-diphosphate kinase: CEP49_04865.

Pyrimidine ribonucleotide biosynthesis, UMP => UDP/UTP,CDP/CTP (module M00052, complete in this genome)
1. UMP <=> UDP. ATP + UMP <=> ADP + UDP (R00158, EC 2.7.4.22). Catalysed by uridylate kinase: CEP49_04425.
2. UDP <=> UTP. ATP + UDP <=> ADP + UTP (R00156, EC 2.7.4.6). Catalysed by nucleoside-diphosphate kinase: CEP49_04865.
3. UTP => CTP. ATP + UTP + Ammonia <=> ADP + Orthophosphate + CTP (R00571, EC 6.3.4.2). Catalysed by CTP synthase: pyrG (CEP49_06990). Alternatively: ATP + UTP + L-Glutamine + H2O <=> ADP + Orthophosphate + CTP + L-Glutamate (R00573, EC 6.3.4.2). Catalysed by CTP synthase: pyrG.
4. CTP <=> CDP. ATP + CDP <=> ADP + CTP (R00570, EC 2.7.4.6). Catalysed by nucleoside-diphosphate kinase: CEP49_04865.

Adenine ribonucleotide biosynthesis, IMP => ADP,ATP (module M00049, complete in this genome)
1. IMP => N6-(1,2-Dicarboxyethyl)-AMP. GTP + IMP + L-Aspartate <=> GDP + Orthophosphate + N6-(1,2-Dicarboxyethyl)-AMP (R01135, EC 6.3.4.4). Catalysed by adenylosuccinate synthase: CEP49_07825.
2. N6-(1,2-Dicarboxyethyl)-AMP => AMP. N6-(1,2-Dicarboxyethyl)-AMP <=> Fumarate + AMP (R01083, EC 4.3.2.2). Catalysed by adenylosuccinate lyase: CEP49_06250.
3. AMP <=> ADP. ATP + AMP <=> 2 ADP (R00127, EC 2.7.4.3). Catalysed by adenylate kinase: CEP49_08465.
4. ADP <=> ATP. ATP + NDP <=> ADP + Nucleoside triphosphate (R00331, EC 2.7.4.6). Catalysed by nucleoside-diphosphate kinase: CEP49_04865.

Adenine ribonucleotide degradation, AMP => Urate (module M00958, partly present)
1. AMP => IMP. Reaction R00181.
2. IMP => Inosine. IMP + H2O <=> Inosine + Orthophosphate (R01126, EC 3.1.3.5). Catalysed by 5'/3'-nucleotidase: CEP49_05230; 5'-nucleotidase / UDP-sugar diphosphatase: ushA (CEP49_04000).
3. From the substrate of step 1: AMP => Adenosine. AMP + H2O <=> Adenosine + Orthophosphate (R00183, EC 3.1.3.5). Catalysed by 5'/3'-nucleotidase: CEP49_05230; 5'-nucleotidase / UDP-sugar diphosphatase: ushA.
4. Adenosine => Inosine. Adenosine + H2O <=> Inosine + Ammonia (R01560, EC 3.5.4.4). Catalysed by purine-nucleoside/S-methyl-5'-thioadenosine phosphorylase / adenosine deaminase: CEP49_08230.
5. Inosine <=> Hypoxanthine. Inosine + Orthophosphate <=> Hypoxanthine + alpha-D-Ribose 1-phosphate (R01863, EC 2.4.2.1). Catalysed by purine-nucleoside phosphorylase: deoD (CEP49_00790); purine-nucleoside/S-methyl-5'-thioadenosine phosphorylase / adenosine deaminase: CEP49_08230.
6. Hypoxanthine => Xanthine. Reaction R01768 or R01769.
7. Xanthine => Urate. Reaction R02103 or R02107.

Guanine ribonucleotide degradation, GMP => Urate (module M00959, partly present)
1. GMP => Guanosine. GMP + H2O <=> Guanosine + Orthophosphate (R01227, EC 3.1.3.5). Catalysed by 5'/3'-nucleotidase: CEP49_05230; 5'-nucleotidase / UDP-sugar diphosphatase: ushA.
2. Guanosine <=> Guanine. Guanosine + Orthophosphate <=> Guanine + alpha-D-Ribose 1-phosphate (R02147, EC 2.4.2.1). Catalysed by purine-nucleoside phosphorylase: deoD; purine-nucleoside/S-methyl-5'-thioadenosine phosphorylase / adenosine deaminase: CEP49_08230.
3. Guanine => Xanthine. Reaction R01676.
4. Xanthine => Urate. Reaction R02103 or R02107.

Further reactions
* AMP => Adenine. AMP + H2O <=> Adenine + D-Ribose 5-phosphate (R00182, EC 3.2.2.4). Catalysed by pyrimidine/purine-5'-nucleotide nucleosidase: CEP49_01710.
* Adenine <=> AMP. AMP + Diphosphate <=> Adenine + 5-Phospho-alpha-D-ribose 1-diphosphate (R00190, EC 2.4.2.7). Catalysed by adenine phosphoribosyltransferase: CEP49_01115.
* Hypoxanthine => IMP. IMP + Diphosphate <=> Hypoxanthine + 5-Phospho-alpha-D-ribose 1-diphosphate (R01132, EC 2.4.2.8). Catalysed by hypoxanthine phosphoribosyltransferase: hpt (CEP49_02705).
* dGTP => Deoxyguanosine. dGTP + H2O <=> Deoxyguanosine + Triphosphate (R01856, EC 3.1.5.1). Catalysed by dGTPase: CEP49_03740.
* dGMP => Deoxyguanosine. dGMP + H2O <=> Deoxyguanosine + Orthophosphate (R01968, EC 3.1.3.5). Catalysed by 5'/3'-nucleotidase: CEP49_05230; 5'-nucleotidase / UDP-sugar diphosphatase: ushA.
* Deoxyguanosine <=> Guanine. Deoxyguanosine + Orthophosphate <=> Guanine + 2-Deoxy-D-ribose 1-phosphate (R01969, EC 2.4.2.1). Catalysed by purine-nucleoside phosphorylase: deoD.
* Guanine => GMP. GMP + Diphosphate <=> Guanine + 5-Phospho-alpha-D-ribose 1-diphosphate (R01229, EC 2.4.2.22, 2.4.2.8). Catalysed by hypoxanthine phosphoribosyltransferase: hpt; xanthine phosphoribosyltransferase: CEP49_02825.
* dGMP <=> dGDP. ATP + dGMP <=> ADP + dGDP (R02090, EC 2.7.4.8). Catalysed by guanylate kinase: CEP49_07595.
* CMP => Cytosine. CMP + H2O <=> Cytosine + D-Ribose 5-phosphate (R00510, EC 3.2.2.10). Catalysed by pyrimidine/purine-5'-nucleotide nucleosidase: CEP49_01710.
* Uracil => UMP. UMP + Diphosphate <=> Uracil + 5-Phospho-alpha-D-ribose 1-diphosphate (R00966, EC 2.4.2.9). Catalysed by uracil phosphoribosyltransferase: CEP49_03085; pyrimidine operon attenuation protein / uracil phosphoribosyltransferase: CEP49_04135.
* UMP => Uridine. UMP + H2O <=> Uridine + Orthophosphate (R00963, EC 3.1.3.5). Catalysed by 5'/3'-nucleotidase: CEP49_05230; 5'-nucleotidase / UDP-sugar diphosphatase: ushA.
* Uridine => UMP. ATP + Uridine <=> ADP + UMP (R00964, EC 2.7.1.48). Catalysed by uridine kinase: CEP49_00695.
* UMP => Uracil. UMP + H2O <=> Uracil + D-Ribose 5-phosphate (R12955, EC 3.2.2.10). Catalysed by pyrimidine/purine-5'-nucleotide nucleosidase: CEP49_01710.
* Uridine => UMP. GTP + Uridine <=> GDP + UMP (R00968, EC 2.7.1.48). Catalysed by uridine kinase: CEP49_00695.
* Uridine <=> Uracil. Uridine + Orthophosphate <=> Uracil + alpha-D-Ribose 1-phosphate (R01876, EC 2.4.2.3). Catalysed by uridine phosphorylase: CEP49_05505.
* CMP => Cytidine. CMP + H2O <=> Cytidine + Orthophosphate (R00511, EC 3.1.3.5). Catalysed by 5'/3'-nucleotidase: CEP49_05230; 5'-nucleotidase / UDP-sugar diphosphatase: ushA.
* Cytidine => CMP. ATP + Cytidine <=> ADP + CMP (R00513, EC 2.7.1.48). Catalysed by uridine kinase: CEP49_00695.
* CMP <=> CDP. ATP + CMP <=> ADP + CDP (R00512, EC 2.7.4.25). Catalysed by CMP/dCMP kinase: CEP49_03800.
* Cytidine => CMP. GTP + Cytidine <=> GDP + CMP (R00517, EC 2.7.1.48). Catalysed by uridine kinase: CEP49_00695.
* Cytidine => Uridine. Cytidine + H2O <=> Uridine + Ammonia (R01878, EC 3.5.4.5). Catalysed by cytidine deaminase: CEP49_07205.
* dUMP => dUDP. ATP + dUMP <=> ADP + dUDP (R02098, EC 2.7.4.9). Catalysed by dTMP kinase: CEP49_06505.
* dUMP => Deoxyuridine. dUMP + H2O <=> Deoxyuridine + Orthophosphate (R02102, EC 3.1.3.5). Catalysed by 5'/3'-nucleotidase: CEP49_05230; 5'-nucleotidase / UDP-sugar diphosphatase: ushA.
* Deoxyuridine => dUMP. ATP + Deoxyuridine <=> ADP + dUMP (R02099, EC 2.7.1.21). Catalysed by thymidine kinase: CEP49_01065.
* dCMP => Deoxycytidine. dCMP + H2O <=> Deoxycytidine + Orthophosphate (R01664, EC 3.1.3.5). Catalysed by 5'/3'-nucleotidase: CEP49_05230; 5'-nucleotidase / UDP-sugar diphosphatase: ushA.
* dCMP <=> dCDP. ATP + dCMP <=> ADP + dCDP (R01665, EC 2.7.4.25). Catalysed by CMP/dCMP kinase: CEP49_03800.
* Deoxycytidine => Deoxyuridine. Deoxycytidine + H2O <=> Deoxyuridine + Ammonia (R02485, EC 3.5.4.5). Catalysed by cytidine deaminase: CEP49_07205.
* dCTP => dUTP. dCTP + H2O <=> dUTP + Ammonia (R02325, EC 3.5.4.13). Catalysed by dCTP deaminase: CEP49_00700.
* dTMP => Thymidine. dTMP + H2O <=> Thymidine + Orthophosphate (R01569, EC 3.1.3.5). Catalysed by 5'/3'-nucleotidase: CEP49_05230; 5'-nucleotidase / UDP-sugar diphosphatase: ushA.
* Thymidine => dTMP. ATP + Thymidine <=> ADP + dTMP (R01567, EC 2.7.1.21). Catalysed by thymidine kinase: CEP49_01065.
* dTMP => Thymine. dTMP + H2O <=> Thymine + 2-Deoxy-D-ribose 1-phosphate (R12956, EC 3.2.2.10). Catalysed by pyrimidine/purine-5'-nucleotide nucleosidase: CEP49_01710.
* dTTP => dTMP. dTTP + H2O <=> dTMP + Diphosphate (R11323, EC 3.6.1.9). Catalysed by nucleoside triphosphate diphosphatase: CEP49_08010.
* Adenosine <=> Adenine. Adenosine + Orthophosphate <=> Adenine + alpha-D-Ribose 1-phosphate (R01561, EC 2.4.2.1). Catalysed by purine-nucleoside phosphorylase: deoD; purine-nucleoside/S-methyl-5'-thioadenosine phosphorylase / adenosine deaminase: CEP49_08230.
* Xanthine => Xanthosine 5'-phosphate. Xanthosine 5'-phosphate + Diphosphate <=> Xanthine + 5-Phospho-alpha-D-ribose 1-diphosphate (R02142, EC 2.4.2.22, 2.4.2.8). Catalysed by hypoxanthine phosphoribosyltransferase: hpt; xanthine phosphoribosyltransferase: CEP49_02825.
* Xanthosine 5'-phosphate => Xanthosine. Xanthosine 5'-phosphate + H2O <=> Xanthosine + Orthophosphate (R02719, EC 3.1.3.5). Catalysed by 5'/3'-nucleotidase: CEP49_05230; 5'-nucleotidase / UDP-sugar diphosphatase: ushA.
* Xanthosine <=> Xanthine. Xanthosine + Orthophosphate <=> Xanthine + alpha-D-Ribose 1-phosphate (R02297, EC 2.4.2.1). Catalysed by purine-nucleoside phosphorylase: deoD.
* ATP => AMP. ATP + H2O <=> AMP + Diphosphate (R00087, EC 3.6.1.9). Catalysed by nucleoside triphosphate diphosphatase: CEP49_08010.
* GTP => GMP. GTP + H2O <=> GMP + Diphosphate (R00426, EC 3.6.1.9). Catalysed by nucleoside triphosphate diphosphatase: CEP49_08010.
* UTP => UMP. UTP + H2O <=> UMP + Diphosphate (R00662, EC 3.6.1.9). Catalysed by nucleoside triphosphate diphosphatase: CEP49_08010.
* CTP => CMP. CTP + H2O <=> CMP + Diphosphate (R00515, EC 3.6.1.9). Catalysed by nucleoside triphosphate diphosphatase: CEP49_08010.
* XTP => Xanthosine 5'-phosphate. XTP + H2O <=> Xanthosine 5'-phosphate + Diphosphate (R02720, EC 3.6.1.66). Catalysed by XTP/dITP diphosphohydrolase: rdgB (CEP49_02015).
* dIDP <=> dITP. ATP + dIDP <=> ADP + dITP (R03530, EC 2.7.4.6). Catalysed by nucleoside-diphosphate kinase: CEP49_04865.
* dITP => 2'-Deoxyinosine 5'-phosphate. dITP + H2O <=> 2'-Deoxyinosine 5'-phosphate + Diphosphate (R03531, EC 3.6.1.66). Catalysed by XTP/dITP diphosphohydrolase: rdgB.
* 2'-Deoxyinosine 5'-phosphate => Deoxyinosine. 2'-Deoxyinosine 5'-phosphate + H2O <=> Deoxyinosine + Orthophosphate (R12958, EC 3.1.3.5). Catalysed by 5'/3'-nucleotidase: CEP49_05230; 5'-nucleotidase / UDP-sugar diphosphatase: ushA.
* Deoxyinosine <=> Hypoxanthine. Deoxyinosine + Orthophosphate <=> Hypoxanthine + 2-Deoxy-D-ribose 1-phosphate (R02748, EC 2.4.2.1). Catalysed by purine-nucleoside phosphorylase: deoD.
* IDP <=> ITP. ATP + IDP <=> ADP + ITP (R00722, EC 2.7.4.6). Catalysed by nucleoside-diphosphate kinase: CEP49_04865.
* dAMP <=> dADP. ATP + dAMP <=> ADP + dADP (R01547, EC 2.7.4.3). Catalysed by adenylate kinase: CEP49_08465.
* dAMP => Deoxyadenosine. dAMP + H2O <=> Deoxyadenosine + Orthophosphate (R02088, EC 3.1.3.5). Catalysed by 5'/3'-nucleotidase: CEP49_05230; 5'-nucleotidase / UDP-sugar diphosphatase: ushA.
* Deoxyadenosine <=> Adenine. Deoxyadenosine + Orthophosphate <=> Adenine + 2-Deoxy-D-ribose 1-phosphate (R02557, EC 2.4.2.1). Catalysed by purine-nucleoside phosphorylase: deoD.

Modules complete in this genome
* Adenine ribonucleotide biosynthesis, IMP => ADP,ATP (M00049)
* Guanine ribonucleotide biosynthesis, IMP => GDP,GTP (M00050)
* Pyrimidine ribonucleotide biosynthesis, UMP => UDP/UTP,CDP/CTP (M00052)
* Deoxyribonucleotide biosynthesis, ADP/GDP/CDP/UDP => dATP/dGTP/dCTP/dUTP (M00053)
* Pyrimidine deoxyribonucleotide biosynthesis, UDP => dTTP (M00938)
